Path2Models BMID000000142303: Chloroalkane and chloroalkene degradation
Organism: Bifidobacterium animalis subsp. lactis Bi-07
3 reactions and 2 genes.
The model assigns no subsystems; reactions are grouped by the KEGG pathway of their KEGG reaction, so a group may be only a fragment of its pathway. Arrows are two-way because the pipeline did not curate directions.

- H(+) + NADH(2-) + trans-3-Chloroallyl aldehyde ⇌ 3-chloroprop-2-en-1-ol + NAD(+) in the intracellular. trans-3-Chloro-2-propene-1-ol:NAD+ oxidoreductase (EC 1.1.1.1), encoded by W91_0394. KEGG R05233.
- H(+) + NADH(2-) + cis-3-Chloroallyl aldehyde ⇌ cis-3-chloroprop-2-en-1-ol + NAD(+) in the intracellular. cis-3-chloro-2-propene-1-ol:NAD+ oxidoreductase (EC 1.1.1.1), encoded by W91_0394. KEGG R05234.
- H(+) + glycolate + Cl(-) ⇌ chloroacetate + H2O in the intracellular. Chloroacetic acid halidohydrolase (EC 3.8.1.10, 3.8.1.2, 3.8.1.3, 3.8.1.9), encoded by W91_0496. KEGG R05287.

Genes: W91_0394, W91_0496